One subsystem of filtered-Reactions.tbl (DriesClose/Validation-PaRMMoSaHN), a genome-scale metabolic model of an organism or community that the file does not name: 3 reactions and 1 gene.

1. (R)-4'-Phosphopantothenate:L-cysteine ligase, EC 6.3.2.5
   CTP + L-Cysteine + 4-phosphopantothenate → 2 H+ + PPi + (R)-4'-Phosphopantothenoyl-L-cysteine + CMP  (cytosol)
   Genes: KMAKEL_00765
   KEGG R04231; MetaNetX MNXR103119

2. N-[(R)-4'-Phosphopantothenoyl]-L-cysteine carboxy-lyase, EC 4.1.1.36
   H+ + (R)-4'-Phosphopantothenoyl-L-cysteine → CO2 + Phosphopantetheine  (cytosol)
   Genes: KMAKEL_00765
   KEGG R03269; MetaNetX MNXR103098

3. (R)-4'-Phosphopantothenate:L-cysteine ligase, EC 6.3.2.5
   ATP + L-Cysteine + 4-phosphopantothenate → 2 H+ + AMP + PPi + (R)-4'-Phosphopantothenoyl-L-cysteine  (cytosol)
   Genes: KMAKEL_00765
   KEGG R04230; MetaNetX MNXR103120

Subsystem: coenzyme A biosynthesis III (archaea)